Glyoxylate and dicarboxylate metabolism in Saccharomyces cerevisiae S288C
Subsystem of The Consensus Genome-Scale Metabolic Model of Yeast (hongzhonglu/digital_cell_course), a genome-scale metabolic model of Saccharomyces cerevisiae S288C. It holds 5 reactions and 1 gene.

reaction | equation | compartment | EC | gene rule | PMID
r_0255: catalase | 2 hydrogen peroxide => 2 H2O + oxygen | cytoplasm | 1.11.1.6 | CTT1 | 3536508
r_4350: 2-phosphoglycolate phosphohydrolase | H2O + 2-phosphoglycolate => phosphate + glycolate | cytoplasm | 3.1.3.18 | - | -
r_4410: 3-oxalomalate glyoxylate-lyase (oxaloacetate-forming) | 3-oxalomalate(3-) <=> glyoxylate + oxaloacetate | cytoplasm | 4.1.3.13 | - | -
r_4571: seed:rxn00681 | CoA + H+ + 2-hydroxyglutarate <=> glyoxylate + H2O + propionyl-CoA | cytoplasm | - | - | -
r_4582: malate/beta-methylmalate synthase | glyoxylate + H2O + propionyl-CoA => CoA + H+ + (2R,3S)-3-methylmalate | cytoplasm | 2.3.3.- | - | -